Purine metabolism in Salmonella enterica subsp. enterica serovar Typhimurium str. U288
Subsystem of Path2Models BMID000000142610, a genome-scale metabolic model of Salmonella enterica subsp. enterica serovar Typhimurium str. U288. It holds 105 reactions and 141 genes.
The model assigns no subsystems; reactions are grouped by the KEGG pathway of their KEGG reaction, so a group may be only a fragment of its pathway. Arrows are two-way because the pipeline did not curate directions.

reaction | equation | compartment | EC | gene rule | PMID
MNXR4545_i: ATP:pyruvate 2-O-phosphotransferase | pyruvate + ATP <-> H(+) + ADP + phosphoenolpyruvate | intracellular | 2.7.1.40 | STU288_03210 or STU288_05840 or STU288_08985 or STU288_03070 or MetaCyc_GH9O_1276_MONOMER or MetaCyc_GH9O_1948_MONOMER | -
MNXR59149_i: GTP:pyruvate 2-O-phosphotransferase | H(+) + pyruvate + GTP <-> H(+) + GDP(2-) + phosphoenolpyruvate | intracellular | 2.7.1.40 | STU288_03210 or STU288_05840 or STU288_08985 | -
MNXR55888_i: 2'-Deoxyguanosine 5'-diphosphate:oxidized-thioredoxin 2'-oxidoreductase | thioredoxin + GDP(2-) <-> thioredoxin disulfide + H2O + dGDP | intracellular | 1.17.4.1 | STU288_07760 or STU288_07765 or STU288_14210 or STU288_14215 or MetaCyc_GH9O_705_MONOMER or MetaCyc_GH9O_706_MONOMER or MetaCyc_GH9O_3479_MONOMER or MetaCyc_GH9O_3480_MONOMER | -
MNXR55214_i: ATP:dGMP phosphotransferase | dGDP + ADP <-> ATP + dGMP(2-) | intracellular | 2.7.4.12, 2.7.4.8 | STU288_18900 | -
MNXR3881_i: 2'-Deoxyguanosine 5'-monophosphate phosphohydrolase | H2O + dGMP(2-) <-> 2'-deoxyguanosine + phosphate | intracellular | 3.1.3.2, 3.1.3.31, 3.1.3.5, 3.1.3.6, 3.6.1.11 | STU288_08040 or STU288_11900 or STU288_14790 or STU288_22855 | -
MNXR4525_i: Deoxyguanosine:orthophosphate ribosyltransferase | guanine + 2-deoxy-alpha-D-ribose 1-phosphate(2-) <-> 2'-deoxyguanosine + phosphate | intracellular | 2.4.2.1, 2.4.2.4 | STU288_22910 | -
MNXR3905_i: dGTP triphosphohydrolase | H2O + dGTP(3-) <-> H(+) + triphosphate(4-) + 2'-deoxyguanosine | intracellular | 3.1.5.1 | STU288_01050 or MetaCyc_GH9O_265_MONOMER | -
MNXR1527_i: ATP:deoxyguanosine 5'-phosphotransferase | H(+) + dGMP(2-) + ADP <-> ATP + 2'-deoxyguanosine | intracellular | 2.7.1.113, 2.7.1.74 | STU288_08040 or STU288_11900 or STU288_14790 or STU288_22855 | -
MNXR3894_i: 2'-Deoxyguanosine 5'-triphosphate diphosphohydrolase | H2O + dGTP(3-) <-> H(+) + diphosphate(3-) + dGMP(2-) | intracellular | 3.5.4.25, 3.6.1.-, 3.6.1.19, 3.6.1.23, 3.6.1.55, 3.6.1.56 | STU288_15705 | -
MNXR55597_i: 5-phosphoribosylamine:diphosphate phospho-alpha-D-ribosyltransferase (glutamate-amidating) | H2O + L-glutamine zwitterion + 5-phosphoribosyl diphosphate <-> diphosphate(3-) + 5-phosphonato-D-ribosylaminium(1-) + L-glutamate | intracellular | 2.4.2.14 | STU288_08195 or MetaCyc_GH9O_607_MONOMER | -
MNXR32727_i: Xanthosine-5'-phosphate:L-glutamine amido-ligase (AMP-forming) | H2O + 5'-xanthylate(2-) + ATP + L-glutamine zwitterion <-> 2 H(+) + diphosphate(3-) + GMP(3-) + AMP + L-glutamate | intracellular | 6.3.4.1, 6.3.5.2 | STU288_08555 or STU288_08900 or MetaCyc_GH9O_433_MONOMER or MetaCyc_GH9O_515_MONOMER or MetaCyc_GH9O_1518_MONOMER | -
MNXR55855_i: 5'-Phosphoribosylformylglycinamide:L-glutamine amido-ligase (ADP-forming) | H2O + ATP + L-glutamine zwitterion + N(2)-formyl-N(1)-(5-phospho-D-ribosyl)glycinamide(2-) <-> H(+) + 2-(Formamido)-N1-(5-prime-phosphoribosyl)acetamidine + ADP + L-glutamate + phosphate | intracellular | 6.3.5.3 | STU288_09185 or MetaCyc_GH9O_359_MONOMER | -
MNXR55853_i: 2-(Formamido)-N1-(5-phosphoribosyl)acetamidine cyclo-ligase (ADP-forming) | H(+) + ATP + 2-(Formamido)-N1-(5-prime-phosphoribosyl)acetamidine <-> H(+) + 5-amino-1-(5-phosphonato-D-ribosyl)imidazol-3-ium + ADP + phosphate | intracellular | 6.3.3.1 | STU288_08860 or MetaCyc_GH9O_443_MONOMER | -
MNXR590_i: 5-amino-1-(5-phospho-D-ribosyl)imidazole:carbon-dioxide ligase (ADP-forming) | 2 H(+) + 5-carboxylatoamino-1-(5-O-phosphonato-D-ribosyl)imidazole(3-) + ADP + phosphate <-> ATP + 5-amino-1-(5-phosphonato-D-ribosyl)imidazol-3-ium + bicarbonate | intracellular | 6.3.4.18 | STU288_11705 or MetaCyc_GH9O_3024_MONOMER | -
MNXR592_i: 1-(5-phospho-D-ribosyl)-5-amino-4-imidazolecarboxylate carboxy-lyase | 2 H(+) + 5-amino-1-(5-phosphonato-D-ribosyl)imidazole-4-carboxylate <-> CO(2) + 5-amino-1-(5-phosphonato-D-ribosyl)imidazol-3-ium | intracellular | 4.1.1.21 | MetaCyc_GH9O_3023_MONOMER or MetaCyc_GH9O_3024_MONOMER | -
MNXR56553_i: allantoate amidinohydrolase (decarboxylating) | 2 H(+) + H2O + allantoate <-> CO(2) + NH4(+) + (S)-2-ureidoglycine | intracellular | 3.5.3.9 | STU288_11735 or MetaCyc_GH9O_3030_MONOMER | -
MNXR59879_i: Ureidoglycine aminohydrolase | H2O + (S)-2-ureidoglycine <-> NH4(+) + (-)-ureidoglycolate | intracellular | 3.5.3.-, 3.5.3.9 | STU288_11740 or MetaCyc_GH9O_3031_MONOMER | -
MNXR1403_i: Deoxyadenosine aminohydrolase | H(+) + H2O + 2'-deoxyadenosine <-> NH4(+) + 2'-deoxyinosine | intracellular | 3.5.4.17, 3.5.4.4 | STU288_03630 or MetaCyc_GH9O_1854_MONOMER | -
MNXR4527_i: Deoxyinosine:orthophosphate ribosyltransferase | hypoxanthine + 2-deoxy-alpha-D-ribose 1-phosphate(2-) <-> phosphate + 2'-deoxyinosine | intracellular | 2.4.2.1, 2.4.2.4 | STU288_22910 | -
MNXR466_i: Adenosine aminohydrolase | H(+) + H2O + adenosine <-> NH4(+) + inosine | intracellular | 3.5.4.4 | STU288_03630 or MetaCyc_GH9O_1854_MONOMER | -
MNXR3111_i: ATP:inosine 5'-phosphotransferase | H(+) + IMP(2-) + ADP <-> ATP + inosine | intracellular | 2.7.1.73 | STU288_11920 or MetaCyc_GH9O_3070_MONOMER | -
MNXR3873_i: Inosine 5'-monophosphate phosphohydrolase | inosine + phosphate <-> IMP(2-) + H2O | intracellular | 3.1.3.1, 3.1.3.31, 3.1.3.5 | STU288_08040 or STU288_11900 or STU288_14790 or STU288_22855 or MetaCyc_GH9O_3066_MONOMER | -
MNXR54990_i: IMP:L-aspartate ligase (GDP-forming) | H(+) + IMP(2-) + L-aspartate(1-) + GTP <-> 2 H(+) + GDP(2-) + N(6)-(1,2-dicarboxylatoethyl)-AMP(4-) + phosphate | intracellular | 6.3.4.4 | STU288_21910 or MetaCyc_GH9O_5488_MONOMER | -
MNXR514_i: N6-(1,2-dicarboxyethyl)AMP AMP-lyase (fumarate-forming) | AMP + fumarate(2-) <-> N(6)-(1,2-dicarboxylatoethyl)-AMP(4-) | intracellular | 4.3.2.2 | STU288_02495 or MetaCyc_GH9O_2279_MONOMER | -
MNXR55568_i: ATP:GMP phosphotransferase | H(+) + GMP(3-) + ATP <-> GDP(2-) + ADP | intracellular | 2.7.4.8 | STU288_18900 or MetaCyc_GH9O_4630_MONOMER | -
MNXR59154_i: polyribonucleotide:phosphate guanylyltransferase | A 3'-phosphopolynucleotide + phosphate <-> GDP(2-) + A 3'-phosphopolynucleotide | intracellular | 2.7.7.8 | STU288_16615 | -
MNXR59152_i: polyribonucleotide:phosphate adenylyltransferase | A 3'-phosphopolynucleotide + phosphate <-> A 3'-phosphopolynucleotide + ADP | intracellular | 2.7.7.8 | STU288_16615 | -
MNXR59150_i: ATP:polynucleotide adenylyltransferase | ATP + A 3'-phosphopolynucleotide <-> diphosphate(3-) + A 3'-phosphopolynucleotide | intracellular | 2.7.7.19, 2.7.7.48, 2.7.7.6 | STU288_17275 or STU288_18905 or STU288_20860 or STU288_20865 | -
MNXR59156_i: GTP:RNA guanylyltransferase (DNA-directed) | A 3'-phosphopolynucleotide + GTP <-> diphosphate(3-) + A 3'-phosphopolynucleotide | intracellular | 2.7.7.48, 2.7.7.6 | STU288_17275 or STU288_18905 or STU288_20860 or STU288_20865 | -
MNXR485_i: ATP diphosphate-lyase (cyclizing; 3',5'-cyclic-AMP-forming) | ATP <-> diphosphate(3-) + 3',5'-cyclic AMP(1-) | intracellular | 4.6.1.1 | STU288_19860 or MetaCyc_GH9O_4878_MONOMER | -
MNXR4127_i: adenosine 3',5'-phosphate 5'-nucleotidohydrolase | H2O + 3',5'-cyclic AMP(1-) <-> H(+) + AMP | intracellular | 3.1.4.17, 3.1.4.53 | MetaCyc_GH9O_3964_MONOMER | -
MNXR14582_i: Deoxyadenosine 5'-triphosphate:DNA deoxynucleotidyltransferase (DNA-directed) | diphosphate(3-) + DNA <-> dATP + DNA | intracellular | 2.7.7.7 | STU288_01165 or STU288_02335 or STU288_05775 or STU288_11140 or STU288_11960 or STU288_13425 or STU288_19400 or STU288_1p00585 or STU288_20135 or STU288_22450 or STU288_22845 | -
MNXR4645_i: 2'-Deoxyadenosine 5'-triphosphate:oxydized-thioredoxin 2'-oxidoreductase | thioredoxin + ATP <-> thioredoxin disulfide + H2O + dATP | intracellular | 1.17.4.2 | STU288_22325 | -
MNXR55765_i: ATP:dADP phosphotransferase | ATP + dADP <-> dATP + ADP | intracellular | 2.7.4.6 | STU288_08985 or STU288_03210 or STU288_05840 | -
MNXR59224_i: dATP:pyruvate 2-O-phosphotransferase | pyruvate + dATP <-> H(+) + dADP + phosphoenolpyruvate | intracellular | 2.7.1.40 | STU288_03210 or STU288_05840 or STU288_08985 | -
MNXR55886_i: 2'-Deoxyadenosine 5'-diphosphate:oxidized-thioredoxin 2'-oxidoreductase | thioredoxin + ADP <-> thioredoxin disulfide + H2O + dADP | intracellular | 1.17.4.1 | STU288_07760 or STU288_07765 or STU288_14210 or STU288_14215 | -
MNXR55198_i: ATP:dAMP phosphotransferase | dADP + ADP <-> ATP + dAMP | intracellular | 2.7.4.11, 2.7.4.3 | STU288_11935 | -
MNXR3879_i: 2'-Deoxyadenosine 5'-monophosphate phosphohydrolase | H2O + dAMP <-> 2'-deoxyadenosine + phosphate | intracellular | 3.1.3.5 | STU288_08040 or STU288_11900 or STU288_14790 or STU288_22855 | -
MNXR4523_i: Deoxyadenosine:orthophosphate ribosyltransferase | adenine + 2-deoxy-alpha-D-ribose 1-phosphate(2-) <-> 2'-deoxyadenosine + phosphate | intracellular | 2.4.2.1, 2.4.2.4 | STU288_22910 or MetaCyc_GH9O_532_MONOMER or MetaCyc_GH9O_5740_MONOMER | -
MNXR1405_i: ATP:deoxyadenosine 5'-phosphotransferase | H(+) + dAMP + ADP <-> ATP + 2'-deoxyadenosine | intracellular | 2.7.1.74, 2.7.1.76 | STU288_08040 or STU288_11900 or STU288_14790 or STU288_22855 | -
MNXR4647_i: 2'-Deoxyguanosine 5'-triphosphate:oxydized-thioredoxin 2'-oxidoreductase | thioredoxin + GTP <-> thioredoxin disulfide + H2O + dGTP(3-) | intracellular | 1.17.4.2 | STU288_22325 | -
MNXR55762_i: ATP:dGDP phosphotransferase | H(+) + ATP + dGDP <-> dGTP(3-) + ADP | intracellular | 2.7.4.6 | STU288_08985 or STU288_03210 or STU288_05840 | -
MNXR14583_i: Deoxyguanosine 5'-triphosphate:DNA deoxynucleotidyltransferase (DNA-directed) | diphosphate(3-) + DNA <-> dGTP(3-) + DNA | intracellular | 2.7.7.7 | STU288_01165 or STU288_02335 or STU288_05775 or STU288_11140 or STU288_11960 or STU288_13425 or STU288_19400 or STU288_1p00585 or STU288_20135 or STU288_22450 or STU288_22845 | -
MNXR59293_i: dGTP:pyruvate 2-O-phosphotransferase | pyruvate + dGTP(3-) <-> H(+) + dGDP + phosphoenolpyruvate | intracellular | 2.7.1.40 | STU288_03210 or STU288_05840 or STU288_08985 | -
MNXR54984_i: AMP:diphosphate phospho-D-ribosyltransferase | adenine + 5-phosphoribosyl diphosphate <-> diphosphate(3-) + AMP | intracellular | 2.4.2.7, 2.4.2.8 | STU288_11965 or MetaCyc_GH9O_3082_MONOMER | -
MNXR2788_i: Xanthosine-5'-phosphate:ammonia ligase (AMP-forming) | 2 H(+) + diphosphate(3-) + GMP(3-) + AMP <-> NH4(+) + 5'-xanthylate(2-) + ATP | intracellular | 6.3.4.1, 6.3.5.2 | STU288_08555 or STU288_08900 or MetaCyc_GH9O_433_MONOMER | -
MNXR2787_i: inosine-5'-phosphate:NADP+ oxidoreductase (aminating) | 2 H(+) + GMP(3-) + NADPH <-> IMP(2-) + NH4(+) + NADP(+) | intracellular | 1.6.6.8, 1.7.1.7 | STU288_00715 or MetaCyc_GH9O_175_MONOMER | -
MNXR3100_i: IMP:NAD+ oxidoreductase | H(+) + NADH(2-) + 5'-xanthylate(2-) <-> IMP(2-) + H2O + NAD(+) | intracellular | 1.1.1.205 | STU288_08905 or MetaCyc_GH9O_432_MONOMER | -
MNXR55640_i: IMP:diphosphate phospho-D-ribosyltransferase | hypoxanthine + 5-phosphoribosyl diphosphate <-> diphosphate(3-) + IMP(2-) | intracellular | 2.4.2.8 | STU288_00860 or MetaCyc_GH9O_208_MONOMER or MetaCyc_GH9O_3278_MONOMER | -
MNXR3904_i: Inosine 5'-triphosphate pyrophosphohydrolase | H2O + ITP(3-) <-> H(+) + diphosphate(3-) + IMP(2-) | intracellular | 3.6.1.-, 3.6.1.19, 3.6.1.8 | STU288_14940 or STU288_15705 | -
MNXR3099_i: IMP 1,2-hydrolase (decyclizing) | IMP(2-) + H2O <-> 5-formamido-1-(5-phospho-D-ribosyl)imidazole-4-carboxamide(2-) | intracellular | 2.1.2.3, 3.5.4.10 | STU288_20985 or MetaCyc_GH9O_5155_MONOMER | -
MNXR588_i: 10-Formyltetrahydrofolate:5'-phosphoribosyl-5-amino-4-imidazolecarboxamide formyltransferase | 10-formyltetrahydrofolate(2-) + 5-amino-1-(5-phospho-D-ribosyl)imidazole-4-carboxamide(2-) <-> 5-formamido-1-(5-phospho-D-ribosyl)imidazole-4-carboxamide(2-) + (6S)-5,6,7,8-tetrahydrofolate | intracellular | 2.1.2.3 | STU288_20985 or STU288_05810 or STU288_08865 or MetaCyc_GH9O_5155_MONOMER | -
MNXR589_i: 5-formaminoimidazole-4-carboxamide-1-beta-D-ribofuranosyl 5'-monophosphate synthetase | ATP + 5-amino-1-(5-phospho-D-ribosyl)imidazole-4-carboxamide(2-) + formate <-> 5-formamido-1-(5-phospho-D-ribosyl)imidazole-4-carboxamide(2-) + ADP + phosphate | intracellular | 6.3.4.- | STU288_20985 | -
MNXR2551_i: 10-Formyltetrahydrofolate:5'-phosphoribosylglycinamide formyltransferase | H(+) + N(2)-formyl-N(1)-(5-phospho-D-ribosyl)glycinamide(2-) + (6S)-5,6,7,8-tetrahydrofolate <-> 10-formyltetrahydrofolate(2-) + N(1)-(5-phospho-D-ribosyl)glycinamide(1-) | intracellular | 2.1.2.2 | STU288_05810 or STU288_08865 or STU288_20985 or MetaCyc_GH9O_442_MONOMER | -
MNXR4421_i: 5-Phospho-D-ribosylamine:glycine ligase (ADP-forming) | H(+) + N(1)-(5-phospho-D-ribosyl)glycinamide(1-) + ADP + phosphate <-> glycine + ATP + 5-phosphonato-D-ribosylaminium(1-) | intracellular | 6.3.4.13 | STU288_20980 or MetaCyc_GH9O_5154_MONOMER | -
MNXR56494_i: 5'-Inosinate phosphoribohydrolase | hypoxanthine + D-ribose 5-phosphate <-> IMP(2-) + H2O | intracellular | 3.2.2.12 | STU288_00860 | -
MNXR56050_i: XMP:pyrophosphate phosphoribosyltransferase | 9H-xanthine + 5-phosphoribosyl diphosphate <-> diphosphate(3-) + 5'-xanthylate(2-) | intracellular | 2.4.2.22, 2.4.2.8 | STU288_00860 or STU288_13130 or MetaCyc_GH9O_3278_MONOMER | -
MNXR55611_i: GMP:diphosphate 5-phospho-alpha-D-ribosyltransferase | guanine + 5-phosphoribosyl diphosphate <-> diphosphate(3-) + GMP(3-) | intracellular | 2.4.2.22, 2.4.2.7, 2.4.2.8 | STU288_00860 or STU288_13130 or STU288_11965 or MetaCyc_GH9O_208_MONOMER or MetaCyc_GH9O_3278_MONOMER | -
MNXR3882_i: Guanosine 5'-monophosphate phosphohydrolase | guanosine + phosphate <-> GMP(3-) + H2O | intracellular | 3.1.3.1, 3.1.3.2, 3.1.3.25, 3.1.3.31, 3.1.3.5, 3.1.3.6, 3.6.1.11 | STU288_08040 or STU288_11900 or STU288_14790 or STU288_22855 or MetaCyc_GH9O_3066_MONOMER | -
MNXR2817_i: ATP:guanosine 5'-phosphotransferase | H(+) + GMP(3-) + ADP <-> ATP + guanosine | intracellular | 2.7.1.73 | STU288_11920 or MetaCyc_GH9O_3070_MONOMER | -
MNXR4524_i: guanosine:phosphate alpha-D-ribosyltransferase | guanine + alpha-D-ribose 1-phosphate(2-) <-> guanosine + phosphate | intracellular | 2.4.2.1, 2.4.2.15 | STU288_22910 | -
MNXR3897_i: GTP diphosphohydrolase (diphosphate-forming) | H2O + GTP <-> H(+) + diphosphate(3-) + GMP(3-) | intracellular | 3.5.4.25, 3.6.1.19, 3.6.1.55, 3.6.1.8, 3.6.1.9 | STU288_14940 or STU288_15705 | -
MNXR4764_i: ATP:sulfate adenylyltransferase | H(+) + ATP + sulfate <-> diphosphate(3-) + adenosine 5'-phosphosulfate | intracellular | 2.7.7.4 | STU288_14835 or MetaCyc_GH9O_3640_MONOMER or MetaCyc_GH9O_3641_MONOMER | -
MNXR513_i: ATP:adenylylsulfate 3'-phosphotransferase | H(+) + 3'-phosphoadenosine-5'-phosphosulfate + ADP <-> adenosine 5'-phosphosulfate + ATP | intracellular | 2.7.1.25 | STU288_14825 or STU288_22095 or MetaCyc_GH9O_3639_MONOMER | -
MNXR3896_i: XTP pyrophosphohydrolase | H(+) + diphosphate(3-) + 5'-xanthylate(2-) <-> XTP(3-) + H2O | intracellular | 3.6.1.-, 3.6.1.19 | STU288_15705 | -
MNXR3901_i: ATP diphosphohydrolase (diphosphate-forming) | H2O + ATP <-> H(+) + diphosphate(3-) + AMP | intracellular | 3.6.1.8, 6.5.1.1, 6.5.1.3 | STU288_14940 | -
MNXR55792_i: 2'-Deoxyinosine-5'-triphosphate pyrophosphohydrolase | dITP + H2O <-> H(+) + diphosphate(3-) + dIMP | intracellular | 3.6.1.-, 3.6.1.19 | STU288_15705 | -
MNXR2843_i: GTP diphosphate-lyase (cyclizing; 3',5'-cyclic-GMP-forming) | diphosphate(3-) + 3',5'-cyclic GMP(1-) <-> GTP | intracellular | 4.6.1.1, 4.6.1.2 | STU288_19860 | -
MNXR54985_i: 1-(5'-Phosphoribosyl)-5-amino-4-imidazolecarboxamide:pyrophosphate phosphoribosyltransferase | 5-phosphoribosyl diphosphate + 5-amino-4-imidazolecarboxyamide <-> diphosphate(3-) + 5-amino-1-(5-phospho-D-ribosyl)imidazole-4-carboxamide(2-) | intracellular | 2.4.2.7 | STU288_11965 | -
MNXR515_i: 1-(5'-Phosphoribosyl)-5-amino-4-(N-succinocarboxamide)-imidazole AMP-lyase | (2S)-2-[5-amino-1-(5-O-phosphonato-beta-D-ribosyl)imidazole-4-carboxamido]succinate <-> 5-amino-1-(5-phospho-D-ribosyl)imidazole-4-carboxamide(2-) + fumarate(2-) | intracellular | 4.3.2.2 | STU288_02495 or MetaCyc_GH9O_2279_MONOMER | -
MNXR55843_i: guanosine-3',5'-bis(diphosphate) 3'-diphosphohydrolase | H(+) + guanosine 3',5'-bis(diphosphate) + H2O <-> diphosphate(3-) + GDP(2-) | intracellular | 3.1.7.2 | MetaCyc_GH9O_4632_MONOMER | -
MNXR55757_i: ATP:GDP phosphotransferase | H(+) + GTP + ADP <-> ATP + GDP(2-) | intracellular | 2.7.4.6, 2.7.4.8 | STU288_08985 or STU288_03210 or STU288_05840 | -
MNXR55786_i: GTP phosphohydrolase | H(+) + H2O + GTP <-> H(+) + GDP(2-) + phosphate | intracellular | 3.6.1.15, 3.6.1.3, 3.6.1.5, 3.6.5.-, 3.6.5.1, 3.6.5.2, 3.6.5.3, 3.6.5.4, 3.6.5.5, 3.6.5.6, 3.6.5.n1 | MetaCyc_GH9O_4108_MONOMER or MetaCyc_GH9O_5484_MONOMER or MetaCyc_GH9O_5223_MONOMER | -
MNXR3872_i: Xanthosine 5'-phosphate phosphohydrolase | H2O + 5'-xanthylate(2-) <-> xanthosine + phosphate | intracellular | 3.1.3.5 | STU288_08040 or STU288_11900 or STU288_14790 or STU288_22855 or MetaCyc_GH9O_3066_MONOMER | -
MNXR4528_i: Xanthosine:orthophosphate ribosyltransferase | 9H-xanthine + alpha-D-ribose 1-phosphate(2-) <-> xanthosine + phosphate | intracellular | 2.4.2.-, 2.4.2.1 | STU288_22910 or STU288_08475 or MetaCyc_GH9O_532_MONOMER or MetaCyc_GH9O_5740_MONOMER | -
MNXR5296_i: (S)-Ureidoglycolate:NAD+ oxidoreductase | H(+) + NADH(2-) + oxalurate <-> (-)-ureidoglycolate + NAD(+) | intracellular | 1.1.1.154 | STU288_11730 | -
MNXR6856_i: (S)-Ureidoglycolate:NADP+ oxidoreductase | H(+) + oxalurate + NADPH <-> (-)-ureidoglycolate + NADP(+) | intracellular | 1.1.1.154 | STU288_11730 or MetaCyc_GH9O_3029_MONOMER | -
MNXR5248_i: (S)-ureidoglycolate amidohydrolase (decarboxylating) | 2 H(+) + H2O + (-)-ureidoglycolate <-> CO(2) + 2 NH4(+) + glyoxylate | intracellular | 3.5.3.19 | STU288_11790 or MetaCyc_GH9O_3042_MONOMER | -
MNXR1064_i: ATP:carbamate phosphotransferase | 2 H(+) + carbamoyl phosphate(2-) + ADP <-> CO(2) + NH4(+) + ATP | intracellular | 2.7.2.2 | STU288_11710 or STU288_22400 or MetaCyc_GH9O_3025_MONOMER or MetaCyc_GH9O_5610_MONOMER | -
MNXR5684_i: (S)-ureidoglycolate urea-lyase (glyoxylate-forming) | urea + glyoxylate <-> (-)-ureidoglycolate | intracellular | 4.3.2.3 | MetaCyc_GH9O_3042_MONOMER | -
MNXR665_i: Allantoate amidinohydrolase | H2O + allantoate <-> urea + (-)-ureidoglycolate | intracellular | 3.5.3.4 | - | -
MNXR4526_i: inosine:phosphate alpha-D-ribosyltransferase | hypoxanthine + alpha-D-ribose 1-phosphate(2-) <-> inosine + phosphate | intracellular | 2.4.2.1, 2.4.2.15, 2.4.2.44 | STU288_22910 | -
MNXR55861_i: ATP:D-ribose-5-phosphate diphosphotransferase | H(+) + AMP + 5-phosphoribosyl diphosphate <-> ATP + D-ribose 5-phosphate | intracellular | 2.7.6.1 | STU288_05265 or MetaCyc_GH9O_1444_MONOMER | -
MNXR55844_i: D-Ribose 1,5-phosphomutase | alpha-D-ribose 1-phosphate(2-) <-> D-ribose 5-phosphate | intracellular | 5.4.2.2, 5.4.2.7 | STU288_22905 or STU288_10915 or MetaCyc_GH9O_5738_MONOMER | -
MNXR55044_i: AMP phosphoribohydrolase | adenine + D-ribose 5-phosphate <-> AMP + H2O | intracellular | 3.2.2.4 | STU288_06450 or MetaCyc_GH9O_1094_MONOMER | -
MNXR54983_i: ADP-ribose ribophosphohydrolase | H2O + ADP-D-ribose <-> 2 H(+) + AMP + D-ribose 5-phosphate | intracellular | 3.6.1.-, 3.6.1.13, 3.6.1.21, 3.6.1.53 | STU288_16130 or STU288_17670 or MetaCyc_GH9O_3966_MONOMER or MetaCyc_GH9O_4336_MONOMER | -
MNXR4425_i: 1-(5-Phosphoribosyl)-5-amino-4-carboxyimidazole:L-aspartate ligase (ADP-forming) | H(+) + (2S)-2-[5-amino-1-(5-O-phosphonato-beta-D-ribosyl)imidazole-4-carboxamido]succinate + ADP + phosphate <-> ATP + L-aspartate(1-) + 5-amino-1-(5-phosphonato-D-ribosyl)imidazole-4-carboxylate | intracellular | 6.3.2.6 | STU288_08800 or MetaCyc_GH9O_460_MONOMER | -
MNXR591_i: 5-carboxyamino-1-(5-phospho-D-ribosyl)imidazole carboxymutase | 5-amino-1-(5-phosphonato-D-ribosyl)imidazole-4-carboxylate <-> 5-carboxylatoamino-1-(5-O-phosphonato-D-ribosyl)imidazole(3-) | intracellular | 5.4.99.18 | STU288_11700 or MetaCyc_GH9O_3023_MONOMER | -
MNXR883_i: ATP:ADP phosphatransferase | ATP + ADP <-> ATP + ADP | intracellular | 2.4.2.12, 2.7.4.6, 3.6.4.10 | STU288_08985 or STU288_03210 or STU288_05840 | -
MNXR479_i: ATP:AMP phosphotransferase | AMP + ATP <-> 2 ADP | intracellular | 2.7.4.3 | STU288_11935 or MetaCyc_GH9O_3074_MONOMER | -
MNXR55766_i: ATP:IDP phosphotransferase | H(+) + ATP + IDP <-> ITP(3-) + ADP | intracellular | 2.7.4.6 | STU288_08985 | -
MNXR55024_i: Allantoin amidohydrolase | H2O + Allantoin <-> H(+) + allantoate | intracellular | 3.5.2.5 | STU288_11755 or MetaCyc_GH9O_3034_MONOMER | -
MNXR8375_i: 5-hydroxyisourate amidohydrolase | H(+) + 5-hydroxy-2-oxo-4-ureido-2,5-dihydro-1H-imidazole-5-carboxylate <-> 5-hydroxyisouric acid + H2O | intracellular | 3.5.2.17 | STU288_01815 | -
MNXR55609_i: guanosine 3'-diphosphate 5'-triphosphate 5'-phosphohydrolase | 2 H(+) + guanosine 3',5'-bis(diphosphate) + phosphate <-> H(+) + guanosine 3'-diphosphate 5'-triphosphate + H2O | intracellular | 3.6.1.11, 3.6.1.40 | STU288_08875 or STU288_19755 or MetaCyc_GH9O_4849_MONOMER | -
MNXR55610_i: ATP:GTP 3'-diphosphotransferase | H(+) + AMP + guanosine 3'-diphosphate 5'-triphosphate <-> ATP + GTP | intracellular | 2.7.6.5 | STU288_14960 or MetaCyc_GH9O_3668_MONOMER or MetaCyc_GH9O_4632_MONOMER | -
MNXR734_i: P1,P4-bis(5'-adenosyl)-tetraphosphate nucleotidebisphosphohydrolase | 2 H(+) + 2 ADP <-> P(1),P(4)-bis(5'-adenosyl) tetraphosphate(4-) + H2O | intracellular | 3.6.1.41 | STU288_00440 or MetaCyc_GH9O_112_MONOMER | -
MNXR37_i: 2',3'-Cyclic GMP 3'-nucleotidohydrolase | H2O + 2',3'-cyclic GMP <-> H(+) + 3'-GMP | intracellular | 3.1.4.16 | STU288_22090 | -
MNXR36_i: 2',3'-Cyclic AMP 3'-nucleotidohydrolase | H2O + 2',3'-cyclic AMP <-> H(+) + 3'-AMP | intracellular | 3.1.4.16 | STU288_22090 | -
MNXR892_i: ATP phosphohydrolase | H2O + ATP <-> H(+) + ADP + phosphate | intracellular | 3.6.3.6 | STU288_14940 or MetaCyc_GH9O_2479_MONOMER or MetaCyc_GH9O_865_MONOMER or MetaCyc_GH9O_4813_MONOMER or MetaCyc_GH9O_5479_MONOMER | -
MNXR55758_i: ATP:dIDP phosphotransferase | dIDP + ATP <-> dITP + ADP | intracellular | 2.7.4.6 | STU288_08985 | -
MNXR486_i: ATP:adenosine 5'-phosphotransferase | H(+) + AMP + ADP <-> adenosine + ATP | intracellular | 2.7.1.20, 2.7.1.74 | STU288_08040 or STU288_11900 or STU288_14790 or STU288_22855 | -
MNXR3880_i: Adenosine 5'-monophosphate phosphohydrolase | adenosine + phosphate <-> AMP + H2O | intracellular | 3.1.3.1, 3.1.3.2, 3.1.3.31, 3.1.3.5, 3.1.3.6, 3.6.1.11, 3.6.1.5, 3.6.1.9 | STU288_08040 or STU288_11900 or STU288_14790 or STU288_22855 or MetaCyc_GH9O_3066_MONOMER | -
MNXR4522_i: Adenosine:phosphate alpha-D-ribosyltransferase | adenosine + phosphate <-> adenine + alpha-D-ribose 1-phosphate(2-) | intracellular | 2.4.2.1, 2.4.2.28 | STU288_22910 or MetaCyc_GH9O_532_MONOMER or MetaCyc_GH9O_5740_MONOMER | -
MNXR56080_i: Adenosine ribohydrolase | H2O + adenosine <-> adenine + beta-D-ribose | intracellular | 3.2.2.1, 3.2.2.7, 3.2.2.8 | STU288_22910 | -
MNXR4001_i: Carbamoyl-phosphate:oxamate carbamoyltransferase | oxalurate + phosphate <-> carbamoyl phosphate(2-) + oxamate | intracellular | 2.1.3.5 | - | -